Cecum.out.p_ctg.gfa.seq.fa.len.linear.fa.bin.684 (ParkinsonLab/ChickenGIT_modeling): L-valine degradation I
Organism: an organism or community that the file does not name
9 reactions and 3 genes.

reaction | equation | compartment | EC | gene rule | PMID
2-Methyl-3-oxopropanoate:NAD+ oxidoreductase (CoA-propanoylating) | NAD + CoA + 3-Oxo-2-methylpropanoate => CO2 + NADH + Propionyl-CoA | cytosol | 1.2.1.27 | sequence_2_65642_64101 | -
L-Leucine:2-oxoglutarate aminotransferase | 2-Oxoglutarate + L-Leucine <=> L-Glutamate + 4MOP | cytosol | 2.6.1.42 | sequence_4_25198_26199 | -
L-Valine:2-oxoglutarate aminotransferase | 2-Oxoglutarate + L-Valine <=> L-Glutamate + 3-Methyl-2-oxobutanoate | cytosol | 2.6.1.42 | sequence_4_25198_26199 | -
L-Isoleucine:2-oxoglutarate aminotransferase | 2-Oxoglutarate + L-Isoleucine <=> L-Glutamate + 3MOP | cytosol | 2.6.1.42 | sequence_4_25198_26199 | -
(S)-3-methyl-2-oxopentanoate:NAD+ 2-oxidoreductase (CoA-methylbutanoylating) | NAD + CoA + 3MOP => CO2 + NADH + 2-Methylbutyryl-CoA | cytosol | 1.2.1.25 | sequence_5_109041_110417 | -
3-methyl-2-oxobutanoate:NAD+ oxidoreductase (CoA-mehtylpropanoylating) | NAD + CoA + 3-Methyl-2-oxobutanoate => CO2 + NADH + Isobutyryl-CoA | cytosol | 1.2.1.25 | sequence_5_109041_110417 | -
4-methyl-2-oxopentanoate:NAD+ oxidoreductase (CoA-mehtylpropanoylating) | NAD + CoA + 4MOP => CO2 + NADH + Isovaleryl-CoA | cytosol | 1.2.1.25 | sequence_5_109041_110417 | -
3-Oxopropanoate:NAD+ oxidoreductase (decarboxylating, CoA-acetylating) | H2O + NAD + CoA + 3-Oxo-2-methylpropanoate => H+ + NADH + Propionyl-CoA + H2CO3 | cytosol | 1.2.1.27 | sequence_2_65642_64101 | -
(S)-Methylmalonate semialdehyde:NAD+ oxidoreductase (CoA-propanoylating) | NAD + CoA + (2S)-2-methyl-3-oxopropanoate => CO2 + NADH + Propionyl-CoA | cytosol | 1.2.1.27 | sequence_2_65642_64101 | -